One subsystem of Path2Models BMID000000141868, a genome-scale metabolic model of Microlunatus phosphovorus (strain ATCC 700054 / DSM 10555 / JCM 9379 / NBRC 101784 / NCIMB 13414 / VKM Ac-1990 / NM-1): 10 reactions and 32 genes.
The model assigns no subsystems; reactions are grouped by the KEGG pathway of their KEGG reaction, so a group may be only a fragment of its pathway. Arrows are two-way because the pipeline did not curate directions.

- (6R)-5,10-methylenetetrahydrofolate + H2O + glycine <=> L-serine + (6S)-5,6,7,8-tetrahydrofolate in the intracellular. 5,10-Methylenetetrahydrofolate:glycine hydroxymethyltransferase (EC 2.1.2.1), encoded by MLP_15910 or MLP_20750 or MLP_47200 or MLP_42150 or MetaCyc_GHBY_1603_MONOMER or MetaCyc_GHBY_2093_MONOMER or MetaCyc_GHBY_4748_MONOMER. KEGG R00945.
- H2O + gamma-Glutamyl-beta-cyanoalanine <=> H(+) + 3-cyano-L-alaninate + L-glutamate in the intracellular. (5-Glutamyl)-peptide:amino-acid 5-glutamyltransferase (EC 2.3.2.2), encoded by MLP_10910. KEGG R03970.
- H2O + gamma-glutamyl-beta-aminopropiononitrile <=> β-aminopropionitrile + L-glutamate in the intracellular. gamma-Glutamyl-beta-aminopropiononitrile amidohydrolase (EC 2.3.2.2), encoded by MLP_10910. KEGG R03971.
- H2O + linamarin <=> beta-D-glucose + 2-hydroxy-2-methylpropanenitrile in the intracellular. RXN-5341.c (EC 3.2.1.21), encoded by MLP_00880 or MLP_06980 or MLP_07780 or MLP_07860 or MLP_09000 or MLP_24730 or MLP_25960 or MLP_27610 or MLP_29390 or MLP_37970 or MetaCyc_GHBY_89_MONOMER or MetaCyc_GHBY_99_MONOMER or MetaCyc_GHBY_704_MONOMER or MetaCyc_GHBY_786_MONOMER or MetaCyc_GHBY_794_MONOMER or MetaCyc_GHBY_908_MONOMER or MetaCyc_GHBY_2617_MONOMER or MetaCyc_GHBY_2783_MONOMER or MetaCyc_GHBY_2961_MONOMER or MetaCyc_GHBY_2962_MONOMER or MetaCyc_GHBY_3822_MONOMER. KEGG R10040.
- beta-D-glucose + (2R)-2-hydroxy-2-methylbutanenitrile <=> lotaustralin + H2O in the intracellular. RXN-9674.c (EC 3.2.1.21), encoded by MLP_00880 or MLP_06980 or MLP_07780 or MLP_07860 or MLP_09000 or MLP_24730 or MLP_25960 or MLP_27610 or MLP_29390 or MLP_37970 or MetaCyc_GHBY_89_MONOMER or MetaCyc_GHBY_99_MONOMER or MetaCyc_GHBY_704_MONOMER or MetaCyc_GHBY_786_MONOMER or MetaCyc_GHBY_794_MONOMER or MetaCyc_GHBY_908_MONOMER or MetaCyc_GHBY_2617_MONOMER or MetaCyc_GHBY_2783_MONOMER or MetaCyc_GHBY_2961_MONOMER or MetaCyc_GHBY_2962_MONOMER or MetaCyc_GHBY_3822_MONOMER. KEGG R10039.
- H2O + dhurrin <=> beta-D-glucose + (S)-4-hydroxymandelonitrile in the intracellular. RXN-9588.c (EC 3.2.1.-, 3.2.1.21), encoded by MLP_00880 or MLP_06980 or MLP_07780 or MLP_07860 or MLP_09000 or MLP_24730 or MLP_25960 or MLP_27610 or MLP_29390 or MLP_37970. KEGG R10035.
- H2O + (R)-amygdalin <=> (R)-prunasin + D-glucopyranose in the intracellular. amygdalin beta-glucosidase (EC 3.2.1.117, 3.2.1.21), encoded by MLP_00880 or MLP_06980 or MLP_07780 or MLP_07860 or MLP_09000 or MLP_24730 or MLP_25960 or MLP_27610 or MLP_29390 or MLP_37970. KEGG R02985.
- H2O + (R)-prunasin <=> mandelonitrile + D-glucopyranose in the intracellular. (R)-Prunasin beta-D-glucohydrolase (EC 3.2.1.118, 3.2.1.21), encoded by MLP_00880 or MLP_06980 or MLP_07780 or MLP_07860 or MLP_09000 or MLP_24730 or MLP_25960 or MLP_27610 or MLP_29390 or MLP_37970. KEGG R02558.
- H(+) + diphosphate(3-) + AMP + L-asparagine zwitterion <=> NH4(+) + ATP + L-aspartate(1-) in the intracellular. L-aspartate:ammonia ligase (AMP-forming) (EC 6.3.1.1, 6.3.5.4), encoded by MLP_48850 or MetaCyc_GHBY_4910_MONOMER. KEGG R00483.
- NH4(+) + L-aspartate(1-) <=> L-asparagine zwitterion + H2O in the intracellular. L-Asparagine amidohydrolase (EC 3.5.1.1, 3.5.1.38, 3.5.5.4), encoded by MLP_48850 or MetaCyc_GHBY_4778_MONOMER. KEGG R00485.

Subsystem: Cyanoamino acid metabolism